glycolysis II (from fructose 6-phosphate) in an organism or community that the file does not name
Subsystem of SRR22360817_bin.20 (ParkinsonLab/Chicken_microbiome), a genome-scale metabolic model of an organism or community that the file does not name. It holds 11 reactions and 3 genes.

- 2-Phospho-D-glycerate <=> H2O + Phosphoenolpyruvate in the cytosol. 2-phospho-D-glycerate hydro-lyase (phosphoenolpyruvate-forming) (EC 4.2.1.11), encoded by k141_175872_4233_3016. KEGG R00658; MetaNetX MNXR97932.
- H+ + ADP + Phosphoenolpyruvate => ATP + Pyruvate in the cytosol. ATP:pyruvate 2-O-phosphotransferase (EC 2.7.1.40), encoded by k141_36746_13052_11517. KEGG R00200; MetaNetX MNXR103371.
- H+ + Phosphoenolpyruvate + GDP => Pyruvate + GTP in the cytosol. GTP:pyruvate 2-O-phosphotransferase (EC 2.7.1.40), encoded by k141_36746_13052_11517. KEGG R00430; MetaNetX MNXR100460.
- H+ + Phosphoenolpyruvate + CDP => Pyruvate + CTP in the cytosol. CTP:pyruvate 2-O-phosphotransferase (EC 2.7.1.40), encoded by k141_36746_13052_11517. KEGG R00572; MetaNetX MNXR103373.
- H+ + Phosphoenolpyruvate + UDP => Pyruvate + UTP in the cytosol. UTP:pyruvate 2-O-phosphotransferase (EC 2.7.1.40), encoded by k141_36746_13052_11517. KEGG R00659; MetaNetX MNXR103372.
- H+ + Phosphoenolpyruvate + IDP => Pyruvate + ITP in the cytosol. ITP:pyruvate 2-O-phosphotransferase (EC 2.7.1.40), encoded by k141_36746_13052_11517. KEGG R00724; MetaNetX MNXR103374.
- H+ + Phosphoenolpyruvate + dADP => Pyruvate + dATP in the cytosol. dATP:pyruvate 2-O-phosphotransferase (EC 2.7.1.40), encoded by k141_36746_13052_11517. KEGG R01138; MetaNetX MNXR97145.
- H+ + Phosphoenolpyruvate + dGDP => Pyruvate + dGTP in the cytosol. dGTP:pyruvate 2-O-phosphotransferase (EC 2.7.1.40), encoded by k141_36746_13052_11517. KEGG R01858; MetaNetX MNXR95613.
- H+ + Phosphoenolpyruvate + NDP => Pyruvate + NTP in the cytosol. NTP:pyruvate O2-phosphotransferase (EC 2.7.1.40), encoded by k141_36746_13052_11517. KEGG R02320; MetaNetX MNXR107441.
- Phosphate + NAD + Glyceraldehyde3-phosphate <=> H+ + NADH + 1,3-Bisphospho-D-glycerate in the cytosol. D-Glyceraldehyde-3-phosphate:NAD+ oxidoreductase(phosphorylating) (EC 1.2.1.12), encoded by k141_191483_7313_8293. KEGG R01061; MetaNetX MNXR100040.
- 3-Phospho-D-erythronate <=> H2O + Phosphoenol-4-deoxy-3-tetrulosonate in the cytosol. 3-Phospho-D-erythronate hydro-lyase (EC 4.2.1.11), encoded by k141_175872_4233_3016. KEGG R04206; MetaNetX MNXR108733.